Cardiolipin Biosynthesis CL(i-12:0/i-14:0/i-14:0/a-13:0) (SMP0051854, PW052762)

Organism: Homo sapiens
Category: Disease

Summary:
Cardiolipin (CL) is an important component of the inner mitochondrial membrane where it constitutes about 20% of the total lipid composition. It is essential for the optimal function of numerous enzymes that are involved in mitochondrial energy metabolism. (Wikipedia) Cardiolipin biosynthesis occurs mainly in the mitochondria, but there also exists an alternative synthesis route for CDP-diacylglycerol that takes place in the endoplasmic reticulum. This second route may supplement this pathway. All membrane-localized enzymes are coloured dark green in the image. First, dihydroxyacetone phosphate (or glycerone phosphate) from glycolysis is used by the cytosolic enzyme glycerol-3-phosphate dehydrogenase [NAD(+)] to synthesize sn-glycerol 3-phosphate. Second, the mitochondrial outer membrane enzyme glycerol-3-phosphate acyltransferase esterifies an acyl-group to the sn-1 position of sn-glycerol 3-phosphate to form 1-acyl-sn-glycerol 3-phosphate (lysophosphatidic acid or LPA). Third, the enzyme 1-acyl-sn-glycerol-3-phosphate acyltransferase converts LPA into phosphatidic acid (PA or 1,2-diacyl-sn-glycerol 3-phosphate) by esterifying an acyl-group to the sn-2 position of the glycerol backbone. PA is then transferred to the inner mitochondrial membrane to continue cardiolipin synthesis. Fourth, magnesium-dependent phosphatidate cytidylyltransferase catalyzes the conversion of PA into CDP-diacylglycerol. Fifth, CDP-diacylglycerol--glycerol-3-phosphate 3-phosphatidyltransferase synthesizes phosphatidylglycerophosphate (PGP). Sixth, phosphatidylglycerophosphatase and protein-tyrosine phosphatase dephosphorylates PGP to form phosphatidylglycerol (PG). Last, cardiolipin synthase catalyzes the synthesis of cardiolipin by transferring a phosphatidyl group from a second CDP-diacylglycerol to PG. It requires a divalent metal cation cofactor. Newly synthesized cardiolipins undergo remodeling, a process carried out by the enzyme tafazzin. A mutated tafazzin gene disrupts this post-synthetic remodeling and causes Barth syndrome (BTHS), an X-linked human disease (PMID: 16973164). BTHS patients seem to lack acyl specificity and consequently, many potential cardiolipin species can exist (PMID: 16226238).

Proteins:
Phosphatidate cytidylyltransferase 2 (CDS2, O95674); Cardiolipin synthase (CRLS1, Q9UJA2); CDP-diacylglycerol--glycerol-3-phosphate 3-phosphatidyltransferase, mitochondrial (PGS1, Q32NB8); Glycerol-3-phosphate acyltransferase 1, mitochondrial (GPAM, Q9HCL2); Glycerol-3-phosphate dehydrogenase [NAD(+)], cytoplasmic (GPD1, P21695); Phosphatidylglycerophosphatase and protein-tyrosine phosphatase 1 (PTPMT1, Q8WUK0); 1-acyl-sn-glycerol-3-phosphate acyltransferase epsilon (AGPAT5, Q9NUQ2)

Metabolites:
CDP-DG(i-12:0/i-14:0); CDP-DG(i-14:0/a-13:0); CL(i-12:0/i-14:0/i-14:0/a-13:0); Coenzyme A; Cytidine monophosphate; Cytidine triphosphate; Dihydroxyacetone phosphate; Glycerol 3-phosphate; Hydrogen Ion; Isododecanoyl-CoA; Isotetradecanoyl-CoA; LPA(i-12:0/0:0); NAD; NADH; PA(i-12:0/i-14:0); PG(i-12:0/i-14:0); PGP(i-12:0/i-14:0); Phosphate; Pyrophosphate; Water

Reactions and transport:
1. NADH + Dihydroxyacetone phosphate + Hydrogen Ion => NAD + Glycerol 3-phosphate; catalyst: Glycerol-3-phosphate dehydrogenase [NAD(+)], cytoplasmic (GPD1)
2. Isododecanoyl-CoA + Glycerol 3-phosphate => Coenzyme A + LPA(i-12:0/0:0); catalyst: Glycerol-3-phosphate acyltransferase 1, mitochondrial (GPAM)
3. LPA(i-12:0/0:0) + Isotetradecanoyl-CoA => Coenzyme A + PA(i-12:0/i-14:0); catalyst: 1-acyl-sn-glycerol-3-phosphate acyltransferase epsilon (AGPAT5)
4. PA(i-12:0/i-14:0) + Cytidine triphosphate => Pyrophosphate + CDP-DG(i-12:0/i-14:0); catalyst: Phosphatidate cytidylyltransferase 2 (CDS2); EC 2.7.7.41
5. Glycerol 3-phosphate + CDP-DG(i-12:0/i-14:0) => Cytidine monophosphate + PGP(i-12:0/i-14:0); catalyst: CDP-diacylglycerol--glycerol-3-phosphate 3-phosphatidyltransferase, mitochondrial (PGS1); EC 2.7.8.5
6. PGP(i-12:0/i-14:0) + Water => PG(i-12:0/i-14:0) + Phosphate; catalyst: Phosphatidylglycerophosphatase and protein-tyrosine phosphatase 1 (PTPMT1)
7. CDP-DG(i-14:0/a-13:0) + PG(i-12:0/i-14:0) => Cytidine monophosphate + CL(i-12:0/i-14:0/i-14:0/a-13:0); catalyst: Cardiolipin synthase (CRLS1)

Linked pathways:
Glycolysis via Dihydroxyacetone phosphate

References:
PMID 16678169, PMID 21173190, PMID 22409430, PMID 18238778, PMID 16460752, PMID 24549054, PMID 7772607, PMID 14702039, PMID 17974005